One subsystem of Product (YiannisVasilas/Project), a genome-scale metabolic model of an organism or community that the file does not name: 5 reactions and 18 genes.
The model file names no subsystems; reactions are grouped by the subsystem or pathway that their identifiers have in BiGG, VMH, KEGG or MetaCyc, so a group may be only a fragment of its pathway.

- L-Threonine → 2-Oxobutanoate + NH3 in the cytosol. L-threonine ammonia-lyase (EC 4.3.1.19), encoded by 126_34 or 17_4.
- 2-Oxobutanoate + H + Pyruvate → (S)-2-Aceto-2-hydroxybutanoate + CO2 in the cytosol. acetolactate synthase (EC 2.2.1.6), encoded by 112_139 or 111_90 or 69_7 or 39_11 or 112_46 or 111_89 or 112_17.
- 2,3-Dihydroxy-3-methylbutanoate → 3-Methyl-2-oxobutanoicacid + H2O in the cytosol. dihydroxy-acid dehydratase (EC 4.2.1.9), encoded by 111_80 or 113_55 or 71_44 or 81_72.
- (2S)-2-Isopropyl-3-oxosuccinate + H + NADH ⇌ (2R,3S)-3-Isopropylmalate + NAD in the cytosol. 3-isopropylmalate dehydrogenase (EC 1.1.1.85), encoded by 116_4 or 120_12 or 127_59 or 120_13 or 150_12.
- FAD + 3-Methylbutanoyl-CoA ⇌ 3-Methylcrotonyl-CoA + FADH2 + H in the cytosol. isovaleryl-CoA dehydrogenase, no gene assigned.

Subsystem: Valine, leucine, and isoleucine metabolism